One subsystem of Path2Models BMID000000142213, a genome-scale metabolic model of Natrinema pellirubrum (strain DSM 15624 / JCM 10476 / NCIMB 786): 3 reactions and 9 genes.
The model assigns no subsystems; reactions are grouped by the KEGG pathway of their KEGG reaction, so a group may be only a fragment of its pathway. Arrows are two-way because the pipeline did not curate directions.

- CoA + acetoacetyl-CoA(4-) <-> 2 acetyl-CoA(4-) in the intracellular. Acetyl-CoA:acetyl-CoA C-acetyltransferase (EC 2.3.1.16, 2.3.1.9), encoded by NATPE_RS10390 or NATPE_RS11870 or NATPE_RS13400 or NATPE_RS16795.
- H(+) + acetoacetyl-CoA(4-) + NADPH <-> (S)-3-hydroxybutanoyl-CoA(4-) + NADP(+) in the intracellular. (S)-3-Hydroxybutanoyl-CoA:NADP+ oxidoreductase (EC 1.1.1.157, 1.1.1.35), encoded by NATPE_RS08995 or NATPE_RS13480 or NATPE_RS16695 or NATPE_RS04485 or NATPE_RS12365.
- H2O + crotonoyl-CoA(4-) <-> (S)-3-hydroxybutanoyl-CoA(4-) in the intracellular. (S)-3-Hydroxybutanoyl-CoA hydro-lyase (EC 4.2.1.-, 4.2.1.116, 4.2.1.17, 4.2.1.55), encoded by NATPE_RS04485 or NATPE_RS12365.

Subsystem: Benzoate degradation